One subsystem of Latilactobacillus_curvatus_ELA204098_testmultiplegenomes (TheMEMOLab/SalmonMicrobialGenomeAtlas_SMGA), a genome-scale metabolic model of Latilactobacillus curvatus: 118 reactions and 96 genes.
The model file names no subsystems; reactions are grouped by the subsystem or pathway that their identifiers have in BiGG, VMH, KEGG or MetaCyc, so a group may be only a fragment of its pathway.

reaction | equation | compartment | EC | gene rule | PMID
trehalose transport via PEP Pyr PTS | Trehalose [extracellular space] + Phosphoenolpyruvate [cytosol] ⇌ Pyruvate [cytosol] + Alpha,alpha'-Trehalose 6-phosphate [cytosol] | several | - | Latilactobacillus_curvatus_ELA204098__testmultiplegenomes.RAST.CDS.662 or Latilactobacillus_curvatus_ELA204098__testmultiplegenomes.RAST.CDS.662 or Latilactobacillus_curvatus_ELA204098__testmultiplegenomes.RAST.CDS.662 or Latilactobacillus_curvatus_ELA204098__testmultiplegenomes.RAST.CDS.1110 | -
N Acetyl D glucosamine transport via PEP Pyr PTS | N-Acetyl-D-glucosamine [extracellular space] + Phosphoenolpyruvate [cytosol] ⇌ Pyruvate [cytosol] + N-Acetyl-D-glucosamine 6-phosphate [cytosol] | several | - | Latilactobacillus_curvatus_ELA204098__testmultiplegenomes.RAST.CDS.660 and Latilactobacillus_curvatus_ELA204098__testmultiplegenomes.RAST.CDS.1110 | -
arbutin transport via PEP Pyr PTS | Arbutin [extracellular space] + Phosphoenolpyruvate [cytosol] ⇌ Pyruvate [cytosol] + Arbutin 6-phosphate [cytosol] | several | - | Latilactobacillus_curvatus_ELA204098__testmultiplegenomes.RAST.CDS.1110 | -
cellobiose transport via PEP Pyr PTS | Cellobiose [extracellular space] + Phosphoenolpyruvate [cytosol] ⇌ Pyruvate [cytosol] + 6-Phospho-beta-D-glucosyl-(1,4)-D-glucose [cytosol] | several | - | Latilactobacillus_curvatus_ELA204098__testmultiplegenomes.RAST.CDS.262 or Latilactobacillus_curvatus_ELA204098__testmultiplegenomes.RAST.CDS.248 or (Latilactobacillus_curvatus_ELA204098__testmultiplegenomes.RAST.CDS.1117 or Latilactobacillus_curvatus_ELA204098__testmultiplegenomes.RAST.CDS.375 or Latilactobacillus_curvatus_ELA204098__testmultiplegenomes.RAST.CDS.247 or Latilactobacillus_curvatus_ELA204098__testmultiplegenomes.RAST.CDS.1116 or Latilactobacillus_curvatus_ELA204098__testmultiplegenomes.RAST.CDS.999 or Latilactobacillus_curvatus_ELA204098__testmultiplegenomes.RAST.CDS.1288) or Latilactobacillus_curvatus_ELA204098__testmultiplegenomes.RAST.CDS.1818 | -
D fructose transport via PEP Pyr PTS | D-Fructose [extracellular space] + Phosphoenolpyruvate [cytosol] ⇌ Pyruvate [cytosol] + D-Fructose 1-phosphate [cytosol] | several | - | Latilactobacillus_curvatus_ELA204098__testmultiplegenomes.RAST.CDS.1719 or Latilactobacillus_curvatus_ELA204098__testmultiplegenomes.RAST.CDS.1110 or Latilactobacillus_curvatus_ELA204098__testmultiplegenomes.RAST.CDS.1719 or Latilactobacillus_curvatus_ELA204098__testmultiplegenomes.RAST.CDS.1719 | -
Galactitol transport via PEP Pyr PTS | Galactitol [extracellular space] + Phosphoenolpyruvate [cytosol] ⇌ Pyruvate [cytosol] + Galactitol 1-phosphate [cytosol] | several | - | Latilactobacillus_curvatus_ELA204098__testmultiplegenomes.RAST.CDS.1110 | -
D glucosamine transport via PEP Pyr PTS | D-Glucosamine [extracellular space] + Phosphoenolpyruvate [cytosol] ⇌ Pyruvate [cytosol] + D-Glucosamine 6-phosphate [cytosol] | several | - | Latilactobacillus_curvatus_ELA204098__testmultiplegenomes.RAST.CDS.1110 | -
maltose transport via PEP Pyr PTS | Maltose [extracellular space] + Phosphoenolpyruvate [cytosol] ⇌ Pyruvate [cytosol] + Maltose 6'-phosphate [cytosol] | several | - | Latilactobacillus_curvatus_ELA204098__testmultiplegenomes.RAST.CDS.1110 | -
D mannose transport via PEP Pyr PTS | D-Mannose [extracellular space] + Phosphoenolpyruvate [cytosol] ⇌ Pyruvate [cytosol] + D-Mannose 6-phosphate [cytosol] | several | - | (Latilactobacillus_curvatus_ELA204098__testmultiplegenomes.RAST.CDS.1600 or Latilactobacillus_curvatus_ELA204098__testmultiplegenomes.RAST.CDS.1203) or (Latilactobacillus_curvatus_ELA204098__testmultiplegenomes.RAST.CDS.1110 and Latilactobacillus_curvatus_ELA204098__testmultiplegenomes.RAST.CDS.413) or (Latilactobacillus_curvatus_ELA204098__testmultiplegenomes.RAST.CDS.1200 or Latilactobacillus_curvatus_ELA204098__testmultiplegenomes.RAST.CDS.413) or Latilactobacillus_curvatus_ELA204098__testmultiplegenomes.RAST.CDS.1598 or (Latilactobacillus_curvatus_ELA204098__testmultiplegenomes.RAST.CDS.1598 or Latilactobacillus_curvatus_ELA204098__testmultiplegenomes.RAST.CDS.1205) or (Latilactobacillus_curvatus_ELA204098__testmultiplegenomes.RAST.CDS.1599 or Latilactobacillus_curvatus_ELA204098__testmultiplegenomes.RAST.CDS.413 or Latilactobacillus_curvatus_ELA204098__testmultiplegenomes.RAST.CDS.1204) | -
mannitol transport via PEP Pyr PTS | D-Mannitol [extracellular space] + Phosphoenolpyruvate [cytosol] ⇌ Pyruvate [cytosol] + D-Mannitol 1-phosphate [cytosol] | several | - | Latilactobacillus_curvatus_ELA204098__testmultiplegenomes.RAST.CDS.1110 | -
salicin transport via PEP Pyr PTS | Salicin [extracellular space] + Phosphoenolpyruvate [cytosol] ⇌ Pyruvate [cytosol] + salc6p [cytosol] | several | - | Latilactobacillus_curvatus_ELA204098__testmultiplegenomes.RAST.CDS.1110 | -
sucrose transport via PEP Pyr PTS | Sucrose [extracellular space] + Phosphoenolpyruvate [cytosol] ⇌ Pyruvate [cytosol] + Sucrose 6-phosphate [cytosol] | several | - | Latilactobacillus_curvatus_ELA204098__testmultiplegenomes.RAST.CDS.1855 or Latilactobacillus_curvatus_ELA204098__testmultiplegenomes.RAST.CDS.1855 or Latilactobacillus_curvatus_ELA204098__testmultiplegenomes.RAST.CDS.1110 or Latilactobacillus_curvatus_ELA204098__testmultiplegenomes.RAST.CDS.1855 | -
N acetylmuramate transport via PEP Pyr PTS periplasm | N-Acetylmuramate [extracellular space] + Phosphoenolpyruvate [cytosol] ⇌ Pyruvate [cytosol] + N-acetylmuramate 6-phosphate [cytosol] | several | - | Latilactobacillus_curvatus_ELA204098__testmultiplegenomes.RAST.CDS.1176 or Latilactobacillus_curvatus_ELA204098__testmultiplegenomes.RAST.CDS.1176 | -
D sorbitol transport via PEP Pyr PTS periplasm | D-Sorbitol [extracellular space] + Phosphoenolpyruvate [cytosol] ⇌ Pyruvate [cytosol] + D-Sorbitol 6-phosphate [cytosol] | several | - | Latilactobacillus_curvatus_ELA204098__testmultiplegenomes.RAST.CDS.1110 | -
Lactose transport via PEP Pyr PTS | Lactose [extracellular space] + Phosphoenolpyruvate [cytosol] ⇌ Pyruvate [cytosol] + Lactose-6-phosphate [cytosol] | several | - | Latilactobacillus_curvatus_ELA204098__testmultiplegenomes.RAST.CDS.1677 or Latilactobacillus_curvatus_ELA204098__testmultiplegenomes.RAST.CDS.1677 or Latilactobacillus_curvatus_ELA204098__testmultiplegenomes.RAST.CDS.1675 | -
rxn11342 | D-Galactose [extracellular space] + Phosphoenolpyruvate [cytosol] ⇌ Pyruvate [cytosol] + D-Galactose 6-phosphate [cytosol] | several | - | Latilactobacillus_curvatus_ELA204098__testmultiplegenomes.RAST.CDS.450 or Latilactobacillus_curvatus_ELA204098__testmultiplegenomes.RAST.CDS.449 or Latilactobacillus_curvatus_ELA204098__testmultiplegenomes.RAST.CDS.451 | -
phosphate transporting ATPase | ATP [cytosol] + H2O [cytosol] + Phosphate [extracellular space] → ADP [cytosol] + 2 Phosphate [cytosol] + H+ [cytosol] | several | 3.6.3.27, 3.A.1.7.-, 7.3.2.1 | (Latilactobacillus_curvatus_ELA204098__testmultiplegenomes.RAST.CDS.1359 or Latilactobacillus_curvatus_ELA204098__testmultiplegenomes.RAST.CDS.347) or Latilactobacillus_curvatus_ELA204098__testmultiplegenomes.RAST.CDS.348 or (Latilactobacillus_curvatus_ELA204098__testmultiplegenomes.RAST.CDS.351 or Latilactobacillus_curvatus_ELA204098__testmultiplegenomes.RAST.CDS.350) or (Latilactobacillus_curvatus_ELA204098__testmultiplegenomes.RAST.CDS.140 or Latilactobacillus_curvatus_ELA204098__testmultiplegenomes.RAST.CDS.614 or Latilactobacillus_curvatus_ELA204098__testmultiplegenomes.RAST.CDS.1297) or Latilactobacillus_curvatus_ELA204098__testmultiplegenomes.RAST.CDS.349 | -
D Glucose ABC transport | ATP [cytosol] + H2O [cytosol] + D-Glucose [extracellular space] → ADP [cytosol] + Phosphate [cytosol] + H+ [cytosol] + D-Glucose [cytosol] | several | 7.5.2.- | Latilactobacillus_curvatus_ELA204098__testmultiplegenomes.RAST.CDS.1499 | -
Heme transport via ABC system | ATP [cytosol] + H2O [cytosol] + Protoheme [extracellular space] ⇌ ADP [cytosol] + Phosphate [cytosol] + H+ [cytosol] + Protoheme [cytosol] | several | - | unknown gene | -
ABC type manganese permease complex | ATP [cytosol] + H2O [cytosol] + Manganese [extracellular space] → ADP [cytosol] + Phosphate [cytosol] + H+ [cytosol] + Manganese [cytosol] | several | 3.6.3.35, 3.A.1.15.-, 7.2.2.c | Latilactobacillus_curvatus_ELA204098__testmultiplegenomes.RAST.CDS.1199 and Latilactobacillus_curvatus_ELA204098__testmultiplegenomes.RAST.CDS.1198 and Latilactobacillus_curvatus_ELA204098__testmultiplegenomes.RAST.CDS.1197 | -
zinc transport via ABC system | ATP [cytosol] + H2O [cytosol] + Zinc [extracellular space] → ADP [cytosol] + Phosphate [cytosol] + H+ [cytosol] + Zinc [cytosol] | several | 3.A.1.15.-, 7.2.2.s | Latilactobacillus_curvatus_ELA204098__testmultiplegenomes.RAST.CDS.216 or Latilactobacillus_curvatus_ELA204098__testmultiplegenomes.RAST.CDS.218 or Latilactobacillus_curvatus_ELA204098__testmultiplegenomes.RAST.CDS.217 | -
ATP phosphohydrolase polar amino acid importing | ATP [cytosol] + H2O [cytosol] + L-Glutamine [extracellular space] → ADP [cytosol] + Phosphate [cytosol] + H+ [cytosol] + L-Glutamine [cytosol] | several | 3.6.3.21, 7.4.2.1 | Latilactobacillus_curvatus_ELA204098__testmultiplegenomes.RAST.CDS.1082 or Latilactobacillus_curvatus_ELA204098__testmultiplegenomes.RAST.CDS.1082 | -
TRANS RXNBWI 115637cemaizeexpGLN | L-Glutamine [extracellular space] + H+ [extracellular space] ⇌ H+ [cytosol] + L-Glutamine [cytosol] | several | - | unknown gene | -
choline transport via ABC system | ATP [cytosol] + H2O [cytosol] + Choline [extracellular space] → ADP [cytosol] + Phosphate [cytosol] + H+ [cytosol] + Choline [cytosol] | several | - | Latilactobacillus_curvatus_ELA204098__testmultiplegenomes.RAST.CDS.897 or Latilactobacillus_curvatus_ELA204098__testmultiplegenomes.RAST.CDS.895 or Latilactobacillus_curvatus_ELA204098__testmultiplegenomes.RAST.CDS.896 or Latilactobacillus_curvatus_ELA204098__testmultiplegenomes.RAST.CDS.898 | -
TRANS RXN 99cp | Choline [extracellular space] + H+ [extracellular space] ⇌ H+ [cytosol] + Choline [cytosol] | several | - | Latilactobacillus_curvatus_ELA204098__testmultiplegenomes.RAST.CDS.196 | -
monosaccharide transporting ATPase | ATP [cytosol] + H2O [cytosol] + D-Ribose [extracellular space] → ADP [cytosol] + Phosphate [cytosol] + H+ [cytosol] + D-Ribose [cytosol] | several | 3.6.3.17 | Latilactobacillus_curvatus_ELA204098__testmultiplegenomes.RAST.CDS.1155 or Latilactobacillus_curvatus_ELA204098__testmultiplegenomes.RAST.CDS.1154 | -
putrescine transport via ABC system | ATP [cytosol] + H2O [cytosol] + Putrescine [extracellular space] → ADP [cytosol] + Phosphate [cytosol] + H+ [cytosol] + Putrescine [cytosol] | several | 3.6.3.31 | Latilactobacillus_curvatus_ELA204098__testmultiplegenomes.RAST.CDS.737 or Latilactobacillus_curvatus_ELA204098__testmultiplegenomes.RAST.CDS.738 or Latilactobacillus_curvatus_ELA204098__testmultiplegenomes.RAST.CDS.735 or Latilactobacillus_curvatus_ELA204098__testmultiplegenomes.RAST.CDS.736 | -
Transport of putrescine extracellular | H+ [extracellular space] + Putrescine [extracellular space] ⇌ H+ [cytosol] + Putrescine [cytosol] | several | - | unknown gene | -
TRANS RXNAVI 26732cebrachyexpCPD 3609 | ATP [cytosol] + H2O [cytosol] + Maltose [extracellular space] → ADP [cytosol] + Phosphate [cytosol] + H+ [cytosol] + Maltose [cytosol] | several | 3.6.3.18, 3.6.3.19, 3.A.1.1.- | Latilactobacillus_curvatus_ELA204098__testmultiplegenomes.RAST.CDS.1499 | -
L arabinose transport via ABC system | ATP [cytosol] + H2O [cytosol] + L-Arabinose [extracellular space] → ADP [cytosol] + Phosphate [cytosol] + H+ [cytosol] + L-Arabinose [cytosol] | several | - | Latilactobacillus_curvatus_ELA204098__testmultiplegenomes.RAST.CDS.1499 | -
Glycine betaine transport via ABC system | ATP [cytosol] + H2O [cytosol] + Glycine betaine [extracellular space] → ADP [cytosol] + Phosphate [cytosol] + H+ [cytosol] + Glycine betaine [cytosol] | several | 3.A.1.12.- | (Latilactobacillus_curvatus_ELA204098__testmultiplegenomes.RAST.CDS.836 or Latilactobacillus_curvatus_ELA204098__testmultiplegenomes.RAST.CDS.240) or ((Latilactobacillus_curvatus_ELA204098__testmultiplegenomes.RAST.CDS.835 or Latilactobacillus_curvatus_ELA204098__testmultiplegenomes.RAST.CDS.242) and (Latilactobacillus_curvatus_ELA204098__testmultiplegenomes.RAST.CDS.241 or Latilactobacillus_curvatus_ELA204098__testmultiplegenomes.RAST.CDS.835) and (Latilactobacillus_curvatus_ELA204098__testmultiplegenomes.RAST.CDS.240 or Latilactobacillus_curvatus_ELA204098__testmultiplegenomes.RAST.CDS.836)) | -
Glycine betaine transport via proton symport reversible | Glycine betaine [extracellular space] + H+ [extracellular space] ⇌ H+ [cytosol] + Glycine betaine [cytosol] | several | 2.A.1.6.- | Latilactobacillus_curvatus_ELA204098__testmultiplegenomes.RAST.CDS.196 | -
D methionine transport via ABC system | ATP [cytosol] + H2O [cytosol] + D-Methionine [extracellular space] → ADP [cytosol] + Phosphate [cytosol] + H+ [cytosol] + D-Methionine [cytosol] | several | 7.4.2.j | Latilactobacillus_curvatus_ELA204098__testmultiplegenomes.RAST.CDS.578 and Latilactobacillus_curvatus_ELA204098__testmultiplegenomes.RAST.CDS.579 | -
Choline ABC transport | ATP [cytosol] + H2O [cytosol] + Choline sulfate [extracellular space] → ADP [cytosol] + Phosphate [cytosol] + H+ [cytosol] + Choline sulfate [cytosol] | several | - | Latilactobacillus_curvatus_ELA204098__testmultiplegenomes.RAST.CDS.895 | -
Crotono betaine ABC transport | ATP [cytosol] + H2O [cytosol] + ctbt [extracellular space] → ADP [cytosol] + Phosphate [cytosol] + H+ [cytosol] + ctbt [cytosol] | several | - | (Latilactobacillus_curvatus_ELA204098__testmultiplegenomes.RAST.CDS.836 or Latilactobacillus_curvatus_ELA204098__testmultiplegenomes.RAST.CDS.240) and (Latilactobacillus_curvatus_ELA204098__testmultiplegenomes.RAST.CDS.835 or Latilactobacillus_curvatus_ELA204098__testmultiplegenomes.RAST.CDS.242) and (Latilactobacillus_curvatus_ELA204098__testmultiplegenomes.RAST.CDS.241 or Latilactobacillus_curvatus_ELA204098__testmultiplegenomes.RAST.CDS.835) | -
Butyro betaine ABC transport | ATP [cytosol] + H2O [cytosol] + butb [extracellular space] → ADP [cytosol] + Phosphate [cytosol] + H+ [cytosol] + butb [cytosol] | several | - | (Latilactobacillus_curvatus_ELA204098__testmultiplegenomes.RAST.CDS.836 or Latilactobacillus_curvatus_ELA204098__testmultiplegenomes.RAST.CDS.240) and (Latilactobacillus_curvatus_ELA204098__testmultiplegenomes.RAST.CDS.835 or Latilactobacillus_curvatus_ELA204098__testmultiplegenomes.RAST.CDS.242) and (Latilactobacillus_curvatus_ELA204098__testmultiplegenomes.RAST.CDS.835 or Latilactobacillus_curvatus_ELA204098__testmultiplegenomes.RAST.CDS.241) | -
ATP phosphohydrolase ferric ion transporting | ATP [cytosol] + H2O [cytosol] + Iron (Fe3+) [extracellular space] → ADP [cytosol] + Phosphate [cytosol] + H+ [cytosol] + Iron (Fe3+) [cytosol] | several | 3.6.3.30, 7.2.2.e | unknown gene | -
Uracil permease | H+ [extracellular space] + Uracil [extracellular space] ⇌ H+ [cytosol] + Uracil [cytosol] | several | 2.A.40.-.- | Latilactobacillus_curvatus_ELA204098__testmultiplegenomes.RAST.CDS.673 or Latilactobacillus_curvatus_ELA204098__testmultiplegenomes.RAST.CDS.119 or Latilactobacillus_curvatus_ELA204098__testmultiplegenomes.RAST.CDS.119 | -
TRANS RXN 206ce | H+ [extracellular space] + Xanthine [extracellular space] ⇌ H+ [cytosol] + Xanthine [cytosol] | several | 2.A.40.-.- | Latilactobacillus_curvatus_ELA204098__testmultiplegenomes.RAST.CDS.1658 or Latilactobacillus_curvatus_ELA204098__testmultiplegenomes.RAST.CDS.1657 or Latilactobacillus_curvatus_ELA204098__testmultiplegenomes.RAST.CDS.236 | -
TRANS RXNBWI 115525cemaizeexpNA plus | 2 H+ [cytosol] + Sodium [extracellular space] ⇌ 2 H+ [extracellular space] + Sodium [cytosol] | several | - | (Latilactobacillus_curvatus_ELA204098__testmultiplegenomes.RAST.CDS.762 or Latilactobacillus_curvatus_ELA204098__testmultiplegenomes.RAST.CDS.1513) or (Latilactobacillus_curvatus_ELA204098__testmultiplegenomes.RAST.CDS.1513 or Latilactobacillus_curvatus_ELA204098__testmultiplegenomes.RAST.CDS.762) or Latilactobacillus_curvatus_ELA204098__testmultiplegenomes.RAST.CDS.743 or Latilactobacillus_curvatus_ELA204098__testmultiplegenomes.RAST.CDS.1303 or Latilactobacillus_curvatus_ELA204098__testmultiplegenomes.RAST.CDS.897 or Latilactobacillus_curvatus_ELA204098__testmultiplegenomes.RAST.CDS.896 or Latilactobacillus_curvatus_ELA204098__testmultiplegenomes.RAST.CDS.898 or Latilactobacillus_curvatus_ELA204098__testmultiplegenomes.RAST.CDS.1090 | -
Transport of citrate extracellular | Citrate [extracellular space] + H+ [extracellular space] ⇌ H+ [cytosol] + Citrate [cytosol] | several | 2.A.1.6.- | Latilactobacillus_curvatus_ELA204098__testmultiplegenomes.RAST.CDS.499 | -
TRANS RXNBWI 115637cemaizeexpL ASPARTATE | L-Aspartate [extracellular space] + H+ [extracellular space] ⇌ H+ [cytosol] + L-Aspartate [cytosol] | several | - | Latilactobacillus_curvatus_ELA204098__testmultiplegenomes.RAST.CDS.1597 | -
nonpolar amino acid transporting ATPase | ATP [cytosol] + H2O [cytosol] + L-Methionine [extracellular space] → ADP [cytosol] + Phosphate [cytosol] + H+ [cytosol] + L-Methionine [cytosol] | several | 3.6.3.22 | (Latilactobacillus_curvatus_ELA204098__testmultiplegenomes.RAST.CDS.578 and Latilactobacillus_curvatus_ELA204098__testmultiplegenomes.RAST.CDS.579) or Latilactobacillus_curvatus_ELA204098__testmultiplegenomes.RAST.CDS.580 | -
TRANS RXNBWI 115637cemaizeexpMET | H+ [extracellular space] + L-Methionine [extracellular space] ⇌ H+ [cytosol] + L-Methionine [cytosol] | several | - | unknown gene | -
Biotin ABC transporter | ATP [cytosol] + H2O [cytosol] + Biotin [extracellular space] → ADP [cytosol] + Phosphate [cytosol] + H+ [cytosol] + Biotin [cytosol] | several | - | Latilactobacillus_curvatus_ELA204098__testmultiplegenomes.RAST.CDS.17 | -
Biotin uptake | Biotin [extracellular space] + H+ [extracellular space] ⇌ H+ [cytosol] + Biotin [cytosol] | several | - | unknown gene | -
D glucose transport via PEP Pyr PTS | D-Glucose [extracellular space] + Phosphoenolpyruvate [cytosol] → Pyruvate [cytosol] + D-Glucose 6-phosphate [cytosol] | several | - | Latilactobacillus_curvatus_ELA204098__testmultiplegenomes.RAST.CDS.1110 or Latilactobacillus_curvatus_ELA204098__testmultiplegenomes.RAST.CDS.1109 | -
TRANS RXNBWI 115637cemaizeexpLEU | H+ [extracellular space] + L-Leucine [extracellular space] ⇌ H+ [cytosol] + L-Leucine [cytosol] | several | - | unknown gene | -
TRANS RXNBWI 115637cemaizeexpILE | H+ [extracellular space] + L-Isoleucine [extracellular space] ⇌ H+ [cytosol] + L-Isoleucine [cytosol] | several | - | unknown gene | -
folate transport via proton simport | Folate [extracellular space] + H+ [extracellular space] ⇌ H+ [cytosol] + Folate [cytosol] | several | - | unknown gene | -
TRANS RXNBWI 115637cemaizeexpGLT | L-Glutamate [extracellular space] + H+ [extracellular space] ⇌ H+ [cytosol] + L-Glutamate [cytosol] | several | - | Latilactobacillus_curvatus_ELA204098__testmultiplegenomes.RAST.CDS.1597 | -
TRANS RXNBWI 115637cemaizeexpHIS | H+ [extracellular space] + L-Histidine [extracellular space] ⇌ H+ [cytosol] + L-Histidine [cytosol] | several | - | unknown gene | -
TRANS RXNBWI 115637cemaizeexpTHR | H+ [extracellular space] + L-Threonine [extracellular space] ⇌ H+ [cytosol] + L-Threonine [cytosol] | several | - | unknown gene | -
TRANS RXNBWI 115637cemaizeexpTYR | H+ [extracellular space] + L-Tyrosine [extracellular space] ⇌ H+ [cytosol] + L-Tyrosine [cytosol] | several | 2.A.3.1.- | unknown gene | -
TRANS RXNBWI 115637cemaizeexpARG | L-Arginine [extracellular space] + H+ [extracellular space] ⇌ H+ [cytosol] + L-Arginine [cytosol] | several | - | unknown gene | -
arginineornithine antiporter periplasm | L-Arginine [extracellular space] + Ornithine [cytosol] ⇌ Ornithine [extracellular space] + L-Arginine [cytosol] | several | - | Latilactobacillus_curvatus_ELA204098__testmultiplegenomes.RAST.CDS.1725 or Latilactobacillus_curvatus_ELA204098__testmultiplegenomes.RAST.CDS.1793 | -
TRANS RXNBWI 115637cemaizeexpPHE | H+ [extracellular space] + L-Phenylalanine [extracellular space] ⇌ H+ [cytosol] + L-Phenylalanine [cytosol] | several | 2.A.3.1.- | unknown gene | -
TRANS RXNBWI 115637cemaizeexpSER | H+ [extracellular space] + L-Serine [extracellular space] ⇌ H+ [cytosol] + L-Serine [cytosol] | several | 2.A.42.-.- | unknown gene | -
Pantothenate reversible transport via proton symport | H+ [extracellular space] + pnto_R [extracellular space] ⇌ H+ [cytosol] + pnto_R [cytosol] | several | - | unknown gene | -
Nicotinate transport Plasma membrane | Nicotinate [extracellular space] ⇌ Nicotinate [cytosol] | several | - | unknown gene | -
TRANS RXN 203ce | Adenosine [extracellular space] + H+ [extracellular space] → H+ [cytosol] + Adenosine [cytosol] | several | - | unknown gene | -
TRANS RXNBWI 115401cemaizeexpOH | H2O [extracellular space] ⇌ H2O [cytosol] | several | - | unknown gene | -
CO2 transporter via diffusion | CO2 [extracellular space] ⇌ CO2 [cytosol] | several | - | unknown gene | -
TRANS RXNAVI 26568ce | O2 [extracellular space] → O2 [cytosol] | several | - | unknown gene | -
acetate reversible transport via proton symport | H+ [cytosol] + Acetate [cytosol] → Acetate [extracellular space] + H+ [extracellular space] | several | 2.A.1.13.- | unknown gene | -
TRANS RXNBWI 115637cemaizeexpL ALPHA ALANINE | L-Alanine [extracellular space] + H+ [extracellular space] ⇌ H+ [cytosol] + L-Alanine [cytosol] | several | - | unknown gene | -
Transport of arabinose low affinity extracellular | D Arabinose [extracellular space] → D Arabinose [cytosol] | several | - | unknown gene | -
arsenobetaine transport in via ABC system | ATP [cytosol] + H2O [cytosol] + ARSENOBETAINE C5H11AsO2 [extracellular space] → ADP [cytosol] + Phosphate [cytosol] + H+ [cytosol] + ARSENOBETAINE C5H11AsO2 [cytosol] | several | - | (Latilactobacillus_curvatus_ELA204098__testmultiplegenomes.RAST.CDS.836 or Latilactobacillus_curvatus_ELA204098__testmultiplegenomes.RAST.CDS.240) and (Latilactobacillus_curvatus_ELA204098__testmultiplegenomes.RAST.CDS.835 or Latilactobacillus_curvatus_ELA204098__testmultiplegenomes.RAST.CDS.241) and (Latilactobacillus_curvatus_ELA204098__testmultiplegenomes.RAST.CDS.242 or Latilactobacillus_curvatus_ELA204098__testmultiplegenomes.RAST.CDS.835) | -
TRANS RXNBWI 115637cemaizeexpASN | L-Asparagine [extracellular space] + H+ [extracellular space] ⇌ H+ [cytosol] + L-Asparagine [cytosol] | several | - | unknown gene | -
calcium transport inout via proton antiporter | H+ [cytosol] + Calcium [extracellular space] → H+ [extracellular space] + Calcium [cytosol] | several | 2.A.19.-.- | unknown gene | -
Cadmium translocating P type ATPase | ATP [cytosol] + H2O [cytosol] + Cadmium [cytosol] → ADP [cytosol] + Phosphate [cytosol] + H+ [cytosol] + Cadmium [extracellular space] | several | 3.6.3.3, 3.6.3.46, 3.A.3.-.- | Latilactobacillus_curvatus_ELA204098__testmultiplegenomes.RAST.CDS.1112 or Latilactobacillus_curvatus_ELA204098__testmultiplegenomes.RAST.CDS.1571 or Latilactobacillus_curvatus_ELA204098__testmultiplegenomes.RAST.CDS.99 | -
chorismate transport inout via proton symport | Chorismate [extracellular space] + H+ [extracellular space] → H+ [cytosol] + Chorismate [cytosol] | several | - | unknown gene | -
TRANS RXN 199ce | Cytosine [extracellular space] + H+ [extracellular space] ⇌ H+ [cytosol] + Cytosine [cytosol] | several | - | Latilactobacillus_curvatus_ELA204098__testmultiplegenomes.RAST.CDS.673 | -
D gluconate transport via proton symport reversible | D-Gluconate [extracellular space] + H+ [extracellular space] ⇌ H+ [cytosol] + D-Gluconate [cytosol] | several | - | Latilactobacillus_curvatus_ELA204098__testmultiplegenomes.RAST.CDS.233 | -
TRANS RXNBWI 115637cemaizeexpGLY | Glycine [extracellular space] + H+ [extracellular space] ⇌ H+ [cytosol] + Glycine [cytosol] | several | 2.A.3.1.- | unknown gene | -
Maltose permease MAL31 | H+ [extracellular space] + L-Malate [extracellular space] ⇌ H+ [cytosol] + L-Malate [cytosol] | several | 2.A.56.-.- | Latilactobacillus_curvatus_ELA204098__testmultiplegenomes.RAST.CDS.499 | -
L methionine S oxide transport via ABC system | ATP [cytosol] + H2O [cytosol] + L-Methionine Sulfoxide [extracellular space] → ADP [cytosol] + Phosphate [cytosol] + H+ [cytosol] + L-Methionine Sulfoxide [cytosol] | several | - | Latilactobacillus_curvatus_ELA204098__testmultiplegenomes.RAST.CDS.578 and Latilactobacillus_curvatus_ELA204098__testmultiplegenomes.RAST.CDS.579 | -
L methionine R oxide transport via ABC system | ATP [cytosol] + H2O [cytosol] + L-methionine-R-sulfoxide [extracellular space] → ADP [cytosol] + Phosphate [cytosol] + H+ [cytosol] + L-methionine-R-sulfoxide [cytosol] | several | - | Latilactobacillus_curvatus_ELA204098__testmultiplegenomes.RAST.CDS.578 and Latilactobacillus_curvatus_ELA204098__testmultiplegenomes.RAST.CDS.579 | -
manganese transport in via proton symport | H+ [extracellular space] + Manganese [extracellular space] → H+ [cytosol] + Manganese [cytosol] | several | 2.A.55.-.- | Latilactobacillus_curvatus_ELA204098__testmultiplegenomes.RAST.CDS.184 or Latilactobacillus_curvatus_ELA204098__testmultiplegenomes.RAST.CDS.234 | -
TRANS RXNBWI 115637cemaizeexpPRO | H+ [extracellular space] + L-Proline [extracellular space] ⇌ H+ [cytosol] + L-Proline [cytosol] | several | - | unknown gene | -
riboflavin transport in via proton symport | H+ [extracellular space] + Riboflavin [extracellular space] ⇌ H+ [cytosol] + Riboflavin [cytosol] | several | - | Latilactobacillus_curvatus_ELA204098__testmultiplegenomes.RAST.CDS.49 | -
sulfate transport in via proton symport | H+ [extracellular space] + Sulfate [extracellular space] → H+ [cytosol] + Sulfate [cytosol] | several | 2.A.53.-.- | unknown gene | -
TRANS RXNBWI 115637cemaizeexpTRP | H+ [extracellular space] + L-Tryptophan [extracellular space] ⇌ H+ [cytosol] + L-Tryptophan [cytosol] | several | 2.A.3.1.- | unknown gene | -
TRANS RXNBWI 115637cemaizeexpVAL | H+ [extracellular space] + L-Valine [extracellular space] ⇌ H+ [cytosol] + L-Valine [cytosol] | several | - | unknown gene | -
allantoin transport in via proton symport | Allantoin [extracellular space] + H+ [extracellular space] ⇌ H+ [cytosol] + Allantoin [cytosol] | several | - | Latilactobacillus_curvatus_ELA204098__testmultiplegenomes.RAST.CDS.673 | -
1 2 diacylglycerol transport via flipping periplasm to cytoplasm n C18 0 | 1,2-Diacyl-sn-glycerol (dioctadecanoyl, n-C18:0) [extracellular space] → 1,2-Diacyl-sn-glycerol (dioctadecanoyl, n-C18:0) [cytosol] | several | - | unknown gene | -
ABC 5 RXNcp | ATP [cytosol] + H2O [cytosol] + Cob(I)alamin [extracellular space] ⇌ ADP [cytosol] + Phosphate [cytosol] + H+ [cytosol] + Cob(I)alamin [cytosol] | several | 3.6.3.33 | unknown gene | -
Chlorideproton antiport | H+ [cytosol] + 2 Chloride [extracellular space] ⇌ H+ [extracellular space] + 2 Chloride [cytosol] | several | - | Latilactobacillus_curvatus_ELA204098__testmultiplegenomes.RAST.CDS.689 | -
cobalt Co plus 2 transport via diffusion extracellular to periplasm | Co2+ [cytosol] ⇌ Co2+ [extracellular space] | several | - | Latilactobacillus_curvatus_ELA204098__testmultiplegenomes.RAST.CDS.1899 or Latilactobacillus_curvatus_ELA204098__testmultiplegenomes.RAST.CDS.319 or Latilactobacillus_curvatus_ELA204098__testmultiplegenomes.RAST.CDS.891 | -
L carnitine outward transport H plus antiport | L-Carnitine [extracellular space] + H+ [extracellular space] ⇌ H+ [cytosol] + L-Carnitine [cytosol] | several | - | Latilactobacillus_curvatus_ELA204098__testmultiplegenomes.RAST.CDS.196 | -
Fatty acid dodecanoate transport via facilitated irreversible diffusion extracellular to periplasm | Dodecanoate (n-C12:0) [extracellular space] → Dodecanoate (n-C12:0) [cytosol] | several | - | unknown gene | -
hydrogen transport via diffusion extracellular to periplasm | Hydrogen [cytosol] ⇌ Hydrogen [extracellular space] | several | - | unknown gene | -
Mercury Hg plus 2 ABC transporter periplasm | ATP [cytosol] + H2O [cytosol] + Mercury charged 2 [cytosol] → ADP [cytosol] + Phosphate [cytosol] + H+ [cytosol] + Mercury charged 2 [extracellular space] | several | - | Latilactobacillus_curvatus_ELA204098__testmultiplegenomes.RAST.CDS.99 or Latilactobacillus_curvatus_ELA204098__testmultiplegenomes.RAST.CDS.1571 or Latilactobacillus_curvatus_ELA204098__testmultiplegenomes.RAST.CDS.1112 | -
Thiamine transporter | H+ [extracellular space] + Thiamin [extracellular space] ⇌ H+ [cytosol] + Thiamin [cytosol] | several | - | Latilactobacillus_curvatus_ELA204098__testmultiplegenomes.RAST.CDS.673 | -
TRANS RXNBWI 115637cemaizeexpCYS | L-Cysteine [extracellular space] + H+ [extracellular space] ⇌ H+ [cytosol] + L-Cysteine [cytosol] | several | - | unknown gene | -
S adenosylmethionine permease SAM3 | S-Adenosyl-L-methionine [extracellular space] + H+ [extracellular space] ⇌ H+ [cytosol] + S-Adenosyl-L-methionine [cytosol] | several | - | unknown gene | -
GABA specific permease | 5-Amino-4-oxopentanoate [extracellular space] + H+ [extracellular space] → H+ [cytosol] + 5-Amino-4-oxopentanoate [cytosol] | several | - | unknown gene | -
NADH dehydrogenase demethylmenaquinone 8 28 protons | 2.8 H+ [extracellular space] + Nicotinamide adenine dinucleotide [cytosol] + 2-Demethylmenaquinol 8 [cytosol] → 3.8 H+ [cytosol] + Nicotinamide adenine dinucleotide - reduced [cytosol] + 2-Demethylmenaquinone 8 [cytosol] | several | 1.6.5.3 | unknown gene | -
Tetradecanoate transport via proton symport | H+ [extracellular space] + Tetradecanoate (n-C14:0) [extracellular space] → H+ [cytosol] + Tetradecanoate (n-C14:0) [cytosol] | several | - | unknown gene | -
Lead Pb plus 2 ABC transporter | ATP [cytosol] + H2O [cytosol] + Pb [cytosol] → ADP [cytosol] + Phosphate [cytosol] + H+ [cytosol] + Pb [extracellular space] | several | - | Latilactobacillus_curvatus_ELA204098__testmultiplegenomes.RAST.CDS.1112 or Latilactobacillus_curvatus_ELA204098__testmultiplegenomes.RAST.CDS.1571 or Latilactobacillus_curvatus_ELA204098__testmultiplegenomes.RAST.CDS.99 | -
Methane Transport | Methane [extracellular space] ⇌ Methane [cytosol] | several | - | unknown gene | -
Methanol diffusion | Methanol [extracellular space] ⇌ Methanol [cytosol] | several | - | unknown gene | -
4 Hydroxybenzoate transport via proton symport | 4-Hydroxybenzoate [extracellular space] + H+ [extracellular space] → H+ [cytosol] + 4-Hydroxybenzoate [cytosol] | several | - | unknown gene | -
Pyridoxal transport | Pyridoxal [extracellular space] ⇌ Pyridoxal [cytosol] | several | - | unknown gene | -
Gly Cys ABC transporters | ATP [cytosol] + H2O [cytosol] + glycys [extracellular space] → ADP [cytosol] + Phosphate [cytosol] + H+ [cytosol] + glycys [cytosol] | several | 3.A.1.5.- | Latilactobacillus_curvatus_ELA204098__testmultiplegenomes.RAST.CDS.507 or Latilactobacillus_curvatus_ELA204098__testmultiplegenomes.RAST.CDS.506 | -
S Adenosyl L homocysteine transporter | S-Ribosyl-L-homocysteine [cytosol] → S-Ribosyl-L-homocysteine [extracellular space] | several | - | unknown gene | -
spermidine transport via ABC system | ATP [cytosol] + H2O [cytosol] + Spermidine [extracellular space] → ADP [cytosol] + Phosphate [cytosol] + H+ [cytosol] + Spermidine [cytosol] | several | 3.6.3.31 | Latilactobacillus_curvatus_ELA204098__testmultiplegenomes.RAST.CDS.737 or Latilactobacillus_curvatus_ELA204098__testmultiplegenomes.RAST.CDS.738 or Latilactobacillus_curvatus_ELA204098__testmultiplegenomes.RAST.CDS.735 or Latilactobacillus_curvatus_ELA204098__testmultiplegenomes.RAST.CDS.736 | -
spermidine transport in via proton antiport | H+ [extracellular space] + Spermidine [cytosol] ⇌ H+ [cytosol] + Spermidine [extracellular space] | several | - | unknown gene | -
TRANS RXN 187ce | Potassium [cytosol] → Potassium [extracellular space] | several | 1.A.1.-.- | Latilactobacillus_curvatus_ELA204098__testmultiplegenomes.RAST.CDS.1558 | -
TRANS RXN 3ce | H+ [extracellular space] + Potassium [extracellular space] ⇌ H+ [cytosol] + Potassium [cytosol] | several | 2.A.37.-.- | Latilactobacillus_curvatus_ELA204098__testmultiplegenomes.RAST.CDS.629 | -
L lysine transport out via proton antiport reversible | H+ [extracellular space] + L-Lysine [cytosol] → H+ [cytosol] + L-Lysine [extracellular space] | several | - | unknown gene | -
TRANS RXN 58cp | H+ [extracellular space] + L-Lysine [extracellular space] ⇌ H+ [cytosol] + L-Lysine [cytosol] | several | - | Latilactobacillus_curvatus_ELA204098__testmultiplegenomes.RAST.CDS.1623 | -
Copper transporting ATPase | ATP [cytosol] + H2O [cytosol] + Copper [cytosol] → ADP [cytosol] + Phosphate [cytosol] + H+ [cytosol] + Copper [extracellular space] | several | 3.6.3.-, 3.6.3.4, 3.A.3.-.- | Latilactobacillus_curvatus_ELA204098__testmultiplegenomes.RAST.CDS.1571 or Latilactobacillus_curvatus_ELA204098__testmultiplegenomes.RAST.CDS.99 or Latilactobacillus_curvatus_ELA204098__testmultiplegenomes.RAST.CDS.1112 | -
Copper transport via ABC system | ATP [cytosol] + H2O [cytosol] + Copper [extracellular space] → ADP [cytosol] + Phosphate [cytosol] + H+ [cytosol] + Copper [cytosol] | several | - | Latilactobacillus_curvatus_ELA204098__testmultiplegenomes.RAST.CDS.1112 or Latilactobacillus_curvatus_ELA204098__testmultiplegenomes.RAST.CDS.99 or Latilactobacillus_curvatus_ELA204098__testmultiplegenomes.RAST.CDS.1571 | -
TRANS RXN 141ce | Magnesium [cytosol] ⇌ Magnesium [extracellular space] | several | 1.A.35.-.- | Latilactobacillus_curvatus_ELA204098__testmultiplegenomes.RAST.CDS.891 or Latilactobacillus_curvatus_ELA204098__testmultiplegenomes.RAST.CDS.319 or Latilactobacillus_curvatus_ELA204098__testmultiplegenomes.RAST.CDS.1899 | -
Mg2 plus importing ATPase | ATP [cytosol] + H2O [cytosol] + Magnesium [extracellular space] → ADP [cytosol] + Phosphate [cytosol] + H+ [cytosol] + Magnesium [cytosol] | several | 3.6.3.2, 7.2.2.m | unknown gene | -
cytochrome c reductase ubiquinol 2 protons | Ubiquinol-8 [cytosol] + 2 cytcox [cytosol] → 2 H+ [extracellular space] + Ubiquinone-8 [cytosol] + 2 cytcr [cytosol] | several | - | unknown gene | -
cytochrome c oxidase 2 protons translocated | 6 H+ [cytosol] + 0.5 O2 [cytosol] + cytcr [cytosol] → H2O [cytosol] + 4 H+ [extracellular space] + cytcox [cytosol] | several | - | unknown gene | -

Genes: Latilactobacillus_curvatus_ELA204098__testmultiplegenomes.RAST.CDS.662, Latilactobacillus_curvatus_ELA204098__testmultiplegenomes.RAST.CDS.1110, Latilactobacillus_curvatus_ELA204098__testmultiplegenomes.RAST.CDS.1359, Latilactobacillus_curvatus_ELA204098__testmultiplegenomes.RAST.CDS.347, Latilactobacillus_curvatus_ELA204098__testmultiplegenomes.RAST.CDS.348, Latilactobacillus_curvatus_ELA204098__testmultiplegenomes.RAST.CDS.351, Latilactobacillus_curvatus_ELA204098__testmultiplegenomes.RAST.CDS.350, Latilactobacillus_curvatus_ELA204098__testmultiplegenomes.RAST.CDS.140, Latilactobacillus_curvatus_ELA204098__testmultiplegenomes.RAST.CDS.614, Latilactobacillus_curvatus_ELA204098__testmultiplegenomes.RAST.CDS.1297, Latilactobacillus_curvatus_ELA204098__testmultiplegenomes.RAST.CDS.349, Latilactobacillus_curvatus_ELA204098__testmultiplegenomes.RAST.CDS.1499, Latilactobacillus_curvatus_ELA204098__testmultiplegenomes.RAST.CDS.1199, Latilactobacillus_curvatus_ELA204098__testmultiplegenomes.RAST.CDS.1198, Latilactobacillus_curvatus_ELA204098__testmultiplegenomes.RAST.CDS.1197, Latilactobacillus_curvatus_ELA204098__testmultiplegenomes.RAST.CDS.216, Latilactobacillus_curvatus_ELA204098__testmultiplegenomes.RAST.CDS.218, Latilactobacillus_curvatus_ELA204098__testmultiplegenomes.RAST.CDS.217, Latilactobacillus_curvatus_ELA204098__testmultiplegenomes.RAST.CDS.1082, Latilactobacillus_curvatus_ELA204098__testmultiplegenomes.RAST.CDS.897, Latilactobacillus_curvatus_ELA204098__testmultiplegenomes.RAST.CDS.895, Latilactobacillus_curvatus_ELA204098__testmultiplegenomes.RAST.CDS.896, Latilactobacillus_curvatus_ELA204098__testmultiplegenomes.RAST.CDS.898, Latilactobacillus_curvatus_ELA204098__testmultiplegenomes.RAST.CDS.1155, Latilactobacillus_curvatus_ELA204098__testmultiplegenomes.RAST.CDS.1154, Latilactobacillus_curvatus_ELA204098__testmultiplegenomes.RAST.CDS.737, Latilactobacillus_curvatus_ELA204098__testmultiplegenomes.RAST.CDS.738, Latilactobacillus_curvatus_ELA204098__testmultiplegenomes.RAST.CDS.735, Latilactobacillus_curvatus_ELA204098__testmultiplegenomes.RAST.CDS.736, Latilactobacillus_curvatus_ELA204098__testmultiplegenomes.RAST.CDS.836, Latilactobacillus_curvatus_ELA204098__testmultiplegenomes.RAST.CDS.240, Latilactobacillus_curvatus_ELA204098__testmultiplegenomes.RAST.CDS.835, Latilactobacillus_curvatus_ELA204098__testmultiplegenomes.RAST.CDS.242, Latilactobacillus_curvatus_ELA204098__testmultiplegenomes.RAST.CDS.241, Latilactobacillus_curvatus_ELA204098__testmultiplegenomes.RAST.CDS.578, Latilactobacillus_curvatus_ELA204098__testmultiplegenomes.RAST.CDS.579, Latilactobacillus_curvatus_ELA204098__testmultiplegenomes.RAST.CDS.673, Latilactobacillus_curvatus_ELA204098__testmultiplegenomes.RAST.CDS.119, Latilactobacillus_curvatus_ELA204098__testmultiplegenomes.RAST.CDS.1658, Latilactobacillus_curvatus_ELA204098__testmultiplegenomes.RAST.CDS.1657, Latilactobacillus_curvatus_ELA204098__testmultiplegenomes.RAST.CDS.236, Latilactobacillus_curvatus_ELA204098__testmultiplegenomes.RAST.CDS.1558, Latilactobacillus_curvatus_ELA204098__testmultiplegenomes.RAST.CDS.762, Latilactobacillus_curvatus_ELA204098__testmultiplegenomes.RAST.CDS.1513, Latilactobacillus_curvatus_ELA204098__testmultiplegenomes.RAST.CDS.743, Latilactobacillus_curvatus_ELA204098__testmultiplegenomes.RAST.CDS.1303, Latilactobacillus_curvatus_ELA204098__testmultiplegenomes.RAST.CDS.1090, Latilactobacillus_curvatus_ELA204098__testmultiplegenomes.RAST.CDS.499, Latilactobacillus_curvatus_ELA204098__testmultiplegenomes.RAST.CDS.1597, Latilactobacillus_curvatus_ELA204098__testmultiplegenomes.RAST.CDS.580, Latilactobacillus_curvatus_ELA204098__testmultiplegenomes.RAST.CDS.17, Latilactobacillus_curvatus_ELA204098__testmultiplegenomes.RAST.CDS.1109, Latilactobacillus_curvatus_ELA204098__testmultiplegenomes.RAST.CDS.660, Latilactobacillus_curvatus_ELA204098__testmultiplegenomes.RAST.CDS.1112, Latilactobacillus_curvatus_ELA204098__testmultiplegenomes.RAST.CDS.1571, Latilactobacillus_curvatus_ELA204098__testmultiplegenomes.RAST.CDS.99, Latilactobacillus_curvatus_ELA204098__testmultiplegenomes.RAST.CDS.262, Latilactobacillus_curvatus_ELA204098__testmultiplegenomes.RAST.CDS.248, Latilactobacillus_curvatus_ELA204098__testmultiplegenomes.RAST.CDS.1117, Latilactobacillus_curvatus_ELA204098__testmultiplegenomes.RAST.CDS.375, Latilactobacillus_curvatus_ELA204098__testmultiplegenomes.RAST.CDS.247, Latilactobacillus_curvatus_ELA204098__testmultiplegenomes.RAST.CDS.1116, Latilactobacillus_curvatus_ELA204098__testmultiplegenomes.RAST.CDS.999, Latilactobacillus_curvatus_ELA204098__testmultiplegenomes.RAST.CDS.1288, Latilactobacillus_curvatus_ELA204098__testmultiplegenomes.RAST.CDS.1818, Latilactobacillus_curvatus_ELA204098__testmultiplegenomes.RAST.CDS.1719, Latilactobacillus_curvatus_ELA204098__testmultiplegenomes.RAST.CDS.233, Latilactobacillus_curvatus_ELA204098__testmultiplegenomes.RAST.CDS.196, Latilactobacillus_curvatus_ELA204098__testmultiplegenomes.RAST.CDS.629, Latilactobacillus_curvatus_ELA204098__testmultiplegenomes.RAST.CDS.1600, Latilactobacillus_curvatus_ELA204098__testmultiplegenomes.RAST.CDS.1203, Latilactobacillus_curvatus_ELA204098__testmultiplegenomes.RAST.CDS.413, Latilactobacillus_curvatus_ELA204098__testmultiplegenomes.RAST.CDS.1200, Latilactobacillus_curvatus_ELA204098__testmultiplegenomes.RAST.CDS.1598, Latilactobacillus_curvatus_ELA204098__testmultiplegenomes.RAST.CDS.1205, Latilactobacillus_curvatus_ELA204098__testmultiplegenomes.RAST.CDS.1599, Latilactobacillus_curvatus_ELA204098__testmultiplegenomes.RAST.CDS.1204, Latilactobacillus_curvatus_ELA204098__testmultiplegenomes.RAST.CDS.891, Latilactobacillus_curvatus_ELA204098__testmultiplegenomes.RAST.CDS.319, Latilactobacillus_curvatus_ELA204098__testmultiplegenomes.RAST.CDS.1899, Latilactobacillus_curvatus_ELA204098__testmultiplegenomes.RAST.CDS.184, Latilactobacillus_curvatus_ELA204098__testmultiplegenomes.RAST.CDS.234, Latilactobacillus_curvatus_ELA204098__testmultiplegenomes.RAST.CDS.49, Latilactobacillus_curvatus_ELA204098__testmultiplegenomes.RAST.CDS.1855, Latilactobacillus_curvatus_ELA204098__testmultiplegenomes.RAST.CDS.1176, Latilactobacillus_curvatus_ELA204098__testmultiplegenomes.RAST.CDS.1725, Latilactobacillus_curvatus_ELA204098__testmultiplegenomes.RAST.CDS.1793, Latilactobacillus_curvatus_ELA204098__testmultiplegenomes.RAST.CDS.689, Latilactobacillus_curvatus_ELA204098__testmultiplegenomes.RAST.CDS.1623, Latilactobacillus_curvatus_ELA204098__testmultiplegenomes.RAST.CDS.1677, Latilactobacillus_curvatus_ELA204098__testmultiplegenomes.RAST.CDS.1675, Latilactobacillus_curvatus_ELA204098__testmultiplegenomes.RAST.CDS.450, Latilactobacillus_curvatus_ELA204098__testmultiplegenomes.RAST.CDS.449, Latilactobacillus_curvatus_ELA204098__testmultiplegenomes.RAST.CDS.451, Latilactobacillus_curvatus_ELA204098__testmultiplegenomes.RAST.CDS.507, Latilactobacillus_curvatus_ELA204098__testmultiplegenomes.RAST.CDS.506

Subsystem: Transport